Path2Models BMID000000141248: Purine metabolism
Organism: Methanoregula boonei (strain 6A8)
67 reactions and 95 genes.
The model assigns no subsystems; reactions are grouped by the KEGG pathway of their KEGG reaction, so a group may be only a fragment of its pathway. Arrows are two-way because the pipeline did not curate directions.

reaction | equation | compartment | EC | gene rule | PMID
MNXR55861_i: ATP:D-ribose-5-phosphate diphosphotransferase | H(+) + AMP + 5-phosphoribosyl diphosphate <-> ATP + D-ribose 5-phosphate | intracellular | 2.7.6.1 | MBOO_RS12490 or MetaCyc_GH2T_2448_MONOMER | -
MNXR55844_i: D-Ribose 1,5-phosphomutase | alpha-D-ribose 1-phosphate(2-) <-> D-ribose 5-phosphate | intracellular | 5.4.2.2, 5.4.2.7 | glmM | -
MNXR54983_i: ADP-ribose ribophosphohydrolase | H2O + ADP-D-ribose <-> 2 H(+) + AMP + D-ribose 5-phosphate | intracellular | 3.6.1.-, 3.6.1.13, 3.6.1.21, 3.6.1.53 | MBOO_RS01350 | -
MNXR55597_i: 5-phosphoribosylamine:diphosphate phospho-alpha-D-ribosyltransferase (glutamate-amidating) | H2O + L-glutamine zwitterion + 5-phosphoribosyl diphosphate <-> diphosphate(3-) + 5-phosphonato-D-ribosylaminium(1-) + L-glutamate | intracellular | 2.4.2.14 | purF or MetaCyc_GH2T_95_MONOMER | -
MNXR32727_i: Xanthosine-5'-phosphate:L-glutamine amido-ligase (AMP-forming) | H2O + 5'-xanthylate(2-) + ATP + L-glutamine zwitterion <-> 2 H(+) + diphosphate(3-) + GMP(3-) + AMP + L-glutamate | intracellular | 6.3.4.1, 6.3.5.2 | MBOO_RS03650 or guaA or MetaCyc_GH2T_9_MONOMER or MetaCyc_GH2T_284_MONOMER or MetaCyc_GH2T_717_MONOMER or MetaCyc_GH2T_1011_MONOMER or MetaCyc_GH2T_1382_MONOMER or MetaCyc_GH2T_2184_MONOMER | -
MNXR55855_i: 5'-Phosphoribosylformylglycinamide:L-glutamine amido-ligase (ADP-forming) | H2O + ATP + L-glutamine zwitterion + N(2)-formyl-N(1)-(5-phospho-D-ribosyl)glycinamide(2-) <-> H(+) + 2-(Formamido)-N1-(5-prime-phosphoribosyl)acetamidine + ADP + L-glutamate + phosphate | intracellular | 6.3.5.3 | MBOO_RS02435 or MBOO_RS02440 or MetaCyc_GH2T_477_MONOMER or MetaCyc_GH2T_476_MONOMER | -
MNXR55853_i: 2-(Formamido)-N1-(5-phosphoribosyl)acetamidine cyclo-ligase (ADP-forming) | H(+) + ATP + 2-(Formamido)-N1-(5-prime-phosphoribosyl)acetamidine <-> H(+) + 5-amino-1-(5-phosphonato-D-ribosyl)imidazol-3-ium + ADP + phosphate | intracellular | 6.3.3.1 | purM or MetaCyc_GH2T_845_MONOMER or MetaCyc_GH2T_1093_MONOMER or MetaCyc_GH2T_88_MONOMER | -
MNXR592_i: 1-(5-phospho-D-ribosyl)-5-amino-4-imidazolecarboxylate carboxy-lyase | 2 H(+) + 5-amino-1-(5-phosphonato-D-ribosyl)imidazole-4-carboxylate <-> CO(2) + 5-amino-1-(5-phosphonato-D-ribosyl)imidazol-3-ium | intracellular | 4.1.1.21 | MetaCyc_GH2T_1762_MONOMER or MetaCyc_GH2T_52_MONOMER | -
MNXR1064_i: ATP:carbamate phosphotransferase | 2 H(+) + carbamoyl phosphate(2-) + ADP <-> CO(2) + NH4(+) + ATP | intracellular | 2.7.2.2 | - | -
MNXR473_i: Adenine aminohydrolase | H(+) + adenine + H2O <-> NH4(+) + hypoxanthine | intracellular | 3.5.4.2 | ade or MetaCyc_GH2T_1604_MONOMER | -
MNXR55640_i: IMP:diphosphate phospho-D-ribosyltransferase | hypoxanthine + 5-phosphoribosyl diphosphate <-> diphosphate(3-) + IMP(2-) | intracellular | 2.4.2.8 | MetaCyc_GH2T_2213_MONOMER | -
MNXR54990_i: IMP:L-aspartate ligase (GDP-forming) | H(+) + IMP(2-) + L-aspartate(1-) + GTP <-> 2 H(+) + GDP(2-) + N(6)-(1,2-dicarboxylatoethyl)-AMP(4-) + phosphate | intracellular | 6.3.4.4 | MBOO_RS00020 or MetaCyc_GH2T_4_MONOMER | -
MNXR514_i: N6-(1,2-dicarboxyethyl)AMP AMP-lyase (fumarate-forming) | AMP + fumarate(2-) <-> N(6)-(1,2-dicarboxylatoethyl)-AMP(4-) | intracellular | 4.3.2.2 | purB or MetaCyc_GH2T_1138_MONOMER | -
MNXR55888_i: 2'-Deoxyguanosine 5'-diphosphate:oxidized-thioredoxin 2'-oxidoreductase | thioredoxin + GDP(2-) <-> thioredoxin disulfide + H2O + dGDP | intracellular | 1.17.4.1 | MBOO_RS00110 or MetaCyc_GH2T_22_MONOMER | -
MNXR55762_i: ATP:dGDP phosphotransferase | H(+) + ATP + dGDP <-> dGTP(3-) + ADP | intracellular | 2.7.4.6 | ndk or MetaCyc_GH2T_700_MONOMER | -
MNXR4647_i: 2'-Deoxyguanosine 5'-triphosphate:oxydized-thioredoxin 2'-oxidoreductase | thioredoxin + GTP <-> thioredoxin disulfide + H2O + dGTP(3-) | intracellular | 1.17.4.2 | nrdD | -
MNXR14583_i: Deoxyguanosine 5'-triphosphate:DNA deoxynucleotidyltransferase (DNA-directed) | diphosphate(3-) + DNA <-> dGTP(3-) + DNA | intracellular | 2.7.7.7 | MBOO_RS00175 or MBOO_RS00645 or MBOO_RS05795 or MBOO_RS06550 or priL | -
MNXR3905_i: dGTP triphosphohydrolase | H2O + dGTP(3-) <-> H(+) + triphosphate(4-) + 2'-deoxyguanosine | intracellular | 3.1.5.1 | MBOO_RS10250 | -
MNXR3881_i: 2'-Deoxyguanosine 5'-monophosphate phosphohydrolase | H2O + dGMP(2-) <-> 2'-deoxyguanosine + phosphate | intracellular | 3.1.3.2, 3.1.3.31, 3.1.3.5, 3.1.3.6, 3.6.1.11 | surE or MBOO_RS05680 | -
MNXR1527_i: ATP:deoxyguanosine 5'-phosphotransferase | H(+) + dGMP(2-) + ADP <-> ATP + 2'-deoxyguanosine | intracellular | 2.7.1.113, 2.7.1.74 | surE or MBOO_RS05680 | -
MNXR3894_i: 2'-Deoxyguanosine 5'-triphosphate diphosphohydrolase | H2O + dGTP(3-) <-> H(+) + diphosphate(3-) + dGMP(2-) | intracellular | 3.5.4.25, 3.6.1.-, 3.6.1.19, 3.6.1.23, 3.6.1.55, 3.6.1.56 | rdgB | -
MNXR485_i: ATP diphosphate-lyase (cyclizing; 3',5'-cyclic-AMP-forming) | ATP <-> diphosphate(3-) + 3',5'-cyclic AMP(1-) | intracellular | 4.6.1.1 | cyaB or MetaCyc_GH2T_1352_MONOMER | -
MNXR59150_i: ATP:polynucleotide adenylyltransferase | ATP + A 3'-phosphopolynucleotide <-> diphosphate(3-) + A 3'-phosphopolynucleotide | intracellular | 2.7.7.19, 2.7.7.48, 2.7.7.6 | spt4 or MBOO_RS01235 or MBOO_RS02495 or MBOO_RS09475 or MBOO_RS09760 or rpoA2 or MBOO_RS10055 or rpoB or MBOO_RS10065 or MBOO_RS10070 or MBOO_RS11575 or MBOO_RS11585 or MBOO_RS11605 or MBOO_RS04775 | -
MNXR59156_i: GTP:RNA guanylyltransferase (DNA-directed) | A 3'-phosphopolynucleotide + GTP <-> diphosphate(3-) + A 3'-phosphopolynucleotide | intracellular | 2.7.7.48, 2.7.7.6 | spt4 or MBOO_RS01235 or MBOO_RS02495 or MBOO_RS09475 or MBOO_RS09760 or rpoA2 or MBOO_RS10055 or rpoB or MBOO_RS10065 or MBOO_RS10070 or MBOO_RS11575 or MBOO_RS11585 or MBOO_RS11605 or MBOO_RS04775 | -
MNXR14582_i: Deoxyadenosine 5'-triphosphate:DNA deoxynucleotidyltransferase (DNA-directed) | diphosphate(3-) + DNA <-> dATP + DNA | intracellular | 2.7.7.7 | MBOO_RS00175 or MBOO_RS00645 or MBOO_RS05795 or MBOO_RS06550 or priL | -
MNXR4645_i: 2'-Deoxyadenosine 5'-triphosphate:oxydized-thioredoxin 2'-oxidoreductase | thioredoxin + ATP <-> thioredoxin disulfide + H2O + dATP | intracellular | 1.17.4.2 | nrdD | -
MNXR55765_i: ATP:dADP phosphotransferase | ATP + dADP <-> dATP + ADP | intracellular | 2.7.4.6 | ndk or MetaCyc_GH2T_700_MONOMER | -
MNXR59224_i: dATP:pyruvate 2-O-phosphotransferase | pyruvate + dATP <-> H(+) + dADP + phosphoenolpyruvate | intracellular | 2.7.1.40 | ndk | -
MNXR55886_i: 2'-Deoxyadenosine 5'-diphosphate:oxidized-thioredoxin 2'-oxidoreductase | thioredoxin + ADP <-> thioredoxin disulfide + H2O + dADP | intracellular | 1.17.4.1 | MBOO_RS00110 or MetaCyc_GH2T_22_MONOMER | -
MNXR55198_i: ATP:dAMP phosphotransferase | dADP + ADP <-> ATP + dAMP | intracellular | 2.7.4.11, 2.7.4.3 | MBOO_RS02890 | -
MNXR3879_i: 2'-Deoxyadenosine 5'-monophosphate phosphohydrolase | H2O + dAMP <-> 2'-deoxyadenosine + phosphate | intracellular | 3.1.3.5 | surE or MBOO_RS05680 | -
MNXR1405_i: ATP:deoxyadenosine 5'-phosphotransferase | H(+) + dAMP + ADP <-> ATP + 2'-deoxyadenosine | intracellular | 2.7.1.74, 2.7.1.76 | surE or MBOO_RS05680 | -
MNXR4545_i: ATP:pyruvate 2-O-phosphotransferase | pyruvate + ATP <-> H(+) + ADP + phosphoenolpyruvate | intracellular | 2.7.1.40 | ndk or ppsA or ppsA | -
MNXR59149_i: GTP:pyruvate 2-O-phosphotransferase | H(+) + pyruvate + GTP <-> H(+) + GDP(2-) + phosphoenolpyruvate | intracellular | 2.7.1.40 | ndk | -
MNXR55757_i: ATP:GDP phosphotransferase | H(+) + GTP + ADP <-> ATP + GDP(2-) | intracellular | 2.7.4.6, 2.7.4.8 | ndk | -
MNXR59293_i: dGTP:pyruvate 2-O-phosphotransferase | pyruvate + dGTP(3-) <-> H(+) + dGDP + phosphoenolpyruvate | intracellular | 2.7.1.40 | ndk | -
MNXR54984_i: AMP:diphosphate phospho-D-ribosyltransferase | adenine + 5-phosphoribosyl diphosphate <-> diphosphate(3-) + AMP | intracellular | 2.4.2.7, 2.4.2.8 | hpt or MetaCyc_GH2T_2213_MONOMER | -
MNXR2788_i: Xanthosine-5'-phosphate:ammonia ligase (AMP-forming) | 2 H(+) + diphosphate(3-) + GMP(3-) + AMP <-> NH4(+) + 5'-xanthylate(2-) + ATP | intracellular | 6.3.4.1, 6.3.5.2 | MBOO_RS03650 or guaA or MetaCyc_GH2T_717_MONOMER | -
MNXR3100_i: IMP:NAD+ oxidoreductase | H(+) + NADH(2-) + 5'-xanthylate(2-) <-> IMP(2-) + H2O + NAD(+) | intracellular | 1.1.1.205 | guaB or MBOO_RS09885 or MetaCyc_GH2T_1746_MONOMER | -
MNXR3873_i: Inosine 5'-monophosphate phosphohydrolase | inosine + phosphate <-> IMP(2-) + H2O | intracellular | 3.1.3.1, 3.1.3.31, 3.1.3.5 | surE or MBOO_RS05680 or MetaCyc_GH2T_1106_MONOMER | -
MNXR3904_i: Inosine 5'-triphosphate pyrophosphohydrolase | H2O + ITP(3-) <-> H(+) + diphosphate(3-) + IMP(2-) | intracellular | 3.6.1.-, 3.6.1.19, 3.6.1.8 | rdgB | -
MNXR3099_i: IMP 1,2-hydrolase (decyclizing) | IMP(2-) + H2O <-> 5-formamido-1-(5-phospho-D-ribosyl)imidazole-4-carboxamide(2-) | intracellular | 2.1.2.3, 3.5.4.10 | purH | -
MNXR588_i: 10-Formyltetrahydrofolate:5'-phosphoribosyl-5-amino-4-imidazolecarboxamide formyltransferase | 10-formyltetrahydrofolate(2-) + 5-amino-1-(5-phospho-D-ribosyl)imidazole-4-carboxamide(2-) <-> 5-formamido-1-(5-phospho-D-ribosyl)imidazole-4-carboxamide(2-) + (6S)-5,6,7,8-tetrahydrofolate | intracellular | 2.1.2.3 | purH or purN or MetaCyc_GH2T_1226_MONOMER | -
MNXR589_i: 5-formaminoimidazole-4-carboxamide-1-beta-D-ribofuranosyl 5'-monophosphate synthetase | ATP + 5-amino-1-(5-phospho-D-ribosyl)imidazole-4-carboxamide(2-) + formate <-> 5-formamido-1-(5-phospho-D-ribosyl)imidazole-4-carboxamide(2-) + ADP + phosphate | intracellular | 6.3.4.- | purH | -
MNXR2551_i: 10-Formyltetrahydrofolate:5'-phosphoribosylglycinamide formyltransferase | H(+) + N(2)-formyl-N(1)-(5-phospho-D-ribosyl)glycinamide(2-) + (6S)-5,6,7,8-tetrahydrofolate <-> 10-formyltetrahydrofolate(2-) + N(1)-(5-phospho-D-ribosyl)glycinamide(1-) | intracellular | 2.1.2.2 | purN or purH or MetaCyc_GH2T_1926_MONOMER | -
MNXR4421_i: 5-Phospho-D-ribosylamine:glycine ligase (ADP-forming) | H(+) + N(1)-(5-phospho-D-ribosyl)glycinamide(1-) + ADP + phosphate <-> glycine + ATP + 5-phosphonato-D-ribosylaminium(1-) | intracellular | 6.3.4.13 | purD or MetaCyc_GH2T_859_MONOMER | -
MNXR3897_i: GTP diphosphohydrolase (diphosphate-forming) | H2O + GTP <-> H(+) + diphosphate(3-) + GMP(3-) | intracellular | 3.5.4.25, 3.6.1.19, 3.6.1.55, 3.6.1.8, 3.6.1.9 | rdgB | -
MNXR3882_i: Guanosine 5'-monophosphate phosphohydrolase | guanosine + phosphate <-> GMP(3-) + H2O | intracellular | 3.1.3.1, 3.1.3.2, 3.1.3.25, 3.1.3.31, 3.1.3.5, 3.1.3.6, 3.6.1.11 | surE or MBOO_RS05680 or MetaCyc_GH2T_1106_MONOMER | -
MNXR55611_i: GMP:diphosphate 5-phospho-alpha-D-ribosyltransferase | guanine + 5-phosphoribosyl diphosphate <-> diphosphate(3-) + GMP(3-) | intracellular | 2.4.2.22, 2.4.2.7, 2.4.2.8 | hpt | -
MNXR3896_i: XTP pyrophosphohydrolase | H(+) + diphosphate(3-) + 5'-xanthylate(2-) <-> XTP(3-) + H2O | intracellular | 3.6.1.-, 3.6.1.19 | rdgB | -
MNXR55792_i: 2'-Deoxyinosine-5'-triphosphate pyrophosphohydrolase | dITP + H2O <-> H(+) + diphosphate(3-) + dIMP | intracellular | 3.6.1.-, 3.6.1.19 | rdgB | -
MNXR2843_i: GTP diphosphate-lyase (cyclizing; 3',5'-cyclic-GMP-forming) | diphosphate(3-) + 3',5'-cyclic GMP(1-) <-> GTP | intracellular | 4.6.1.1, 4.6.1.2 | cyaB | -
MNXR54985_i: 1-(5'-Phosphoribosyl)-5-amino-4-imidazolecarboxamide:pyrophosphate phosphoribosyltransferase | 5-phosphoribosyl diphosphate + 5-amino-4-imidazolecarboxyamide <-> diphosphate(3-) + 5-amino-1-(5-phospho-D-ribosyl)imidazole-4-carboxamide(2-) | intracellular | 2.4.2.7 | hpt | -
MNXR515_i: 1-(5'-Phosphoribosyl)-5-amino-4-(N-succinocarboxamide)-imidazole AMP-lyase | (2S)-2-[5-amino-1-(5-O-phosphonato-beta-D-ribosyl)imidazole-4-carboxamido]succinate <-> 5-amino-1-(5-phospho-D-ribosyl)imidazole-4-carboxamide(2-) + fumarate(2-) | intracellular | 4.3.2.2 | purB or MetaCyc_GH2T_1138_MONOMER | -
MNXR4764_i: ATP:sulfate adenylyltransferase | H(+) + ATP + sulfate <-> diphosphate(3-) + adenosine 5'-phosphosulfate | intracellular | 2.7.7.4 | MetaCyc_GH2T_712_MONOMER | -
MNXR3872_i: Xanthosine 5'-phosphate phosphohydrolase | H2O + 5'-xanthylate(2-) <-> xanthosine + phosphate | intracellular | 3.1.3.5 | surE or MBOO_RS05680 or MetaCyc_GH2T_1106_MONOMER | -
MNXR4425_i: 1-(5-Phosphoribosyl)-5-amino-4-carboxyimidazole:L-aspartate ligase (ADP-forming) | H(+) + (2S)-2-[5-amino-1-(5-O-phosphonato-beta-D-ribosyl)imidazole-4-carboxamido]succinate + ADP + phosphate <-> ATP + L-aspartate(1-) + 5-amino-1-(5-phosphonato-D-ribosyl)imidazole-4-carboxylate | intracellular | 6.3.2.6 | purC or MetaCyc_GH2T_2252_MONOMER | -
MNXR591_i: 5-carboxyamino-1-(5-phospho-D-ribosyl)imidazole carboxymutase | 5-amino-1-(5-phosphonato-D-ribosyl)imidazole-4-carboxylate <-> 5-carboxylatoamino-1-(5-O-phosphonato-D-ribosyl)imidazole(3-) | intracellular | 5.4.99.18 | purE | -
MNXR883_i: ATP:ADP phosphatransferase | ATP + ADP <-> ATP + ADP | intracellular | 2.4.2.12, 2.7.4.6, 3.6.4.10 | ndk | -
MNXR479_i: ATP:AMP phosphotransferase | AMP + ATP <-> 2 ADP | intracellular | 2.7.4.3 | MBOO_RS02890 or MetaCyc_GH2T_568_MONOMER | -
MNXR55766_i: ATP:IDP phosphotransferase | H(+) + ATP + IDP <-> ITP(3-) + ADP | intracellular | 2.7.4.6 | ndk | -
MNXR55609_i: guanosine 3'-diphosphate 5'-triphosphate 5'-phosphohydrolase | 2 H(+) + guanosine 3',5'-bis(diphosphate) + phosphate <-> H(+) + guanosine 3'-diphosphate 5'-triphosphate + H2O | intracellular | 3.6.1.11, 3.6.1.40 | MBOO_RS07605 | -
MNXR55758_i: ATP:dIDP phosphotransferase | dIDP + ATP <-> dITP + ADP | intracellular | 2.7.4.6 | ndk | -
MNXR892_i: ATP phosphohydrolase | H2O + ATP <-> H(+) + ADP + phosphate | intracellular | 3.6.3.6 | MBOO_RS12255 or MBOO_RS12260 or MBOO_RS12265 or MBOO_RS12270 or MBOO_RS12275 or MBOO_RS12280 or MBOO_RS12285 or MBOO_RS12290 or MBOO_RS12295 or MetaCyc_GH2T_1633_MONOMER or MetaCyc_GH2T_1959_MONOMER or MetaCyc_GH2T_1487_MONOMER or MetaCyc_GH2T_1490_MONOMER or MetaCyc_GH2T_1625_MONOMER or MetaCyc_GH2T_2484_MONOMER | -
MNXR486_i: ATP:adenosine 5'-phosphotransferase | H(+) + AMP + ADP <-> adenosine + ATP | intracellular | 2.7.1.20, 2.7.1.74 | surE or MBOO_RS05680 | -
MNXR3880_i: Adenosine 5'-monophosphate phosphohydrolase | adenosine + phosphate <-> AMP + H2O | intracellular | 3.1.3.1, 3.1.3.2, 3.1.3.31, 3.1.3.5, 3.1.3.6, 3.6.1.11, 3.6.1.5, 3.6.1.9 | surE or MBOO_RS05680 or MetaCyc_GH2T_1106_MONOMER | -
MNXR4522_i: Adenosine:phosphate alpha-D-ribosyltransferase | adenosine + phosphate <-> adenine + alpha-D-ribose 1-phosphate(2-) | intracellular | 2.4.2.1, 2.4.2.28 | - | -

Genes: MBOO_RS12490, MetaCyc_GH2T_2448_MONOMER, glmM, MBOO_RS00110, MetaCyc_GH2T_22_MONOMER, purF, MetaCyc_GH2T_95_MONOMER, purD, MetaCyc_GH2T_859_MONOMER, purN, purH, MetaCyc_GH2T_1926_MONOMER, purM, MetaCyc_GH2T_845_MONOMER, MetaCyc_GH2T_1093_MONOMER, MetaCyc_GH2T_88_MONOMER, MetaCyc_GH2T_1226_MONOMER, purB, MetaCyc_GH2T_1138_MONOMER, purC, MetaCyc_GH2T_2252_MONOMER, cyaB, MetaCyc_GH2T_1352_MONOMER, spt4, MBOO_RS01235, MBOO_RS02495, MBOO_RS09475, MBOO_RS09760, rpoA2, MBOO_RS10055, rpoB, MBOO_RS10065, MBOO_RS10070, MBOO_RS11575, MBOO_RS11585, MBOO_RS11605, MBOO_RS04775, nrdD, MBOO_RS00175, MBOO_RS00645, MBOO_RS05795, MBOO_RS06550, priL, ndk, MetaCyc_GH2T_700_MONOMER, MBOO_RS02890, MetaCyc_GH2T_568_MONOMER, MBOO_RS00020, MetaCyc_GH2T_4_MONOMER, surE, MBOO_RS05680, MetaCyc_GH2T_1106_MONOMER, hpt, MetaCyc_GH2T_2213_MONOMER, ade, MetaCyc_GH2T_1604_MONOMER, guaB, MBOO_RS09885, MetaCyc_GH2T_1746_MONOMER, MBOO_RS03650, guaA, MetaCyc_GH2T_717_MONOMER, MetaCyc_GH2T_9_MONOMER, MetaCyc_GH2T_284_MONOMER, MetaCyc_GH2T_1011_MONOMER, MetaCyc_GH2T_1382_MONOMER, MetaCyc_GH2T_2184_MONOMER, MBOO_RS07605, MBOO_RS02435, MBOO_RS02440, MetaCyc_GH2T_477_MONOMER, MetaCyc_GH2T_476_MONOMER, rdgB, MBOO_RS10250, MBOO_RS01350, purE, MBOO_RS12255, MBOO_RS12260, MBOO_RS12265, MBOO_RS12270, MBOO_RS12275, MBOO_RS12280, MBOO_RS12285, MBOO_RS12290, MBOO_RS12295, MetaCyc_GH2T_1633_MONOMER, MetaCyc_GH2T_1959_MONOMER, MetaCyc_GH2T_1487_MONOMER, MetaCyc_GH2T_1490_MONOMER, MetaCyc_GH2T_1625_MONOMER, MetaCyc_GH2T_2484_MONOMER, ppsA, MetaCyc_GH2T_712_MONOMER, MetaCyc_GH2T_1762_MONOMER, MetaCyc_GH2T_52_MONOMER